Lipoic acid metabolism - Prochlorococcus marinus AS9601
KEGG pathway pmb00785
Organism: Prochlorococcus marinus AS9601 (Prokaryotes > Bacteria > Cyanobacteriota > Prochlorococcus)
Projected from a reference pathway through KEGG orthologs, so not all of it need apply to this organism.
Class: Metabolism > Metabolism of cofactors and vitamins

Pyruvate oxidation, pyruvate => acetyl-CoA (module M00307, complete in this genome):
1. Pyruvate + Thiamin diphosphate => 2-(alpha-Hydroxyethyl)thiamine diphosphate. Pyruvate + Thiamin diphosphate <=> 2-(alpha-Hydroxyethyl)thiamine diphosphate + CO2 (R00014, EC 1.2.4.1). Catalysed by pyruvate dehydrogenase E1 component subunit alpha: acoA (A9601_14871); pyruvate dehydrogenase E1 component subunit beta: pdhB (A9601_09301).
2. 2-(alpha-Hydroxyethyl)thiamine diphosphate + Enzyme N6-(lipoyl)lysine <=> [Dihydrolipoyllysine-residue acetyltransferase] S-acetyldihydrolipoyllysine + Thiamin diphosphate (R03270, EC 1.2.4.1). Catalysed by pyruvate dehydrogenase E1 component subunit alpha: acoA; pyruvate dehydrogenase E1 component subunit beta: pdhB.
3. [Dihydrolipoyllysine-residue acetyltransferase] S-acetyldihydrolipoyllysine => Acetyl-CoA + Enzyme N6-(dihydrolipoyl)lysine. Acetyl-CoA + Enzyme N6-(dihydrolipoyl)lysine <=> CoA + [Dihydrolipoyllysine-residue acetyltransferase] S-acetyldihydrolipoyllysine (R02569, EC 2.3.1.12). Catalysed by pyruvate dehydrogenase E2 component (dihydrolipoyllysine-residue acetyltransferase): pdhC (A9601_04551).
* Alternative to steps 1-3: Pyruvate => Acetyl-CoA. Pyruvate + CoA + NAD+ <=> Acetyl-CoA + CO2 + NADH + H+ (R00209, EC 1.2.1.104). Catalysed by pyruvate dehydrogenase E1 component subunit alpha: acoA; pyruvate dehydrogenase E1 component subunit beta: pdhB; dihydrolipoyl dehydrogenase: lpd (A9601_14971); pyruvate dehydrogenase E2 component (dihydrolipoyllysine-residue acetyltransferase): pdhC.
4. Enzyme N6-(dihydrolipoyl)lysine <=> Enzyme N6-(lipoyl)lysine. Enzyme N6-(dihydrolipoyl)lysine + NAD+ <=> Enzyme N6-(lipoyl)lysine + NADH + H+ (R07618, EC 1.8.1.4). Catalysed by dihydrolipoyl dehydrogenase: lpd.

Lipoic acid biosynthesis, plants and bacteria, octanoyl-ACP => dihydrolipoyl-E2/H (module M00881, complete in this genome):
1. Octanoyl-[acp] => [Lipoyl-carrier protein E2]-N6-octanoyl-L-lysine. Octanoyl-[acp] + Lipoyl-carrier protein E2 <=> [Lipoyl-carrier protein E2]-N6-octanoyl-L-lysine + Acyl-carrier protein (R12427, EC 2.3.1.181). Catalysed by lipoyl(octanoyl) transferase: lipB (A9601_04521).
2. [Lipoyl-carrier protein E2]-N6-octanoyl-L-lysine => Enzyme N6-(dihydrolipoyl)lysine. [Lipoyl-carrier protein E2]-N6-octanoyl-L-lysine + [Fe-S] cluster scaffold protein carrying a [4Fe-4S]2+ cluster + 2 S-Adenosyl-L-methionine + 2 Reduced [2Fe-2S] ferredoxin + 8 H+ <=> Enzyme N6-(dihydrolipoyl)lysine + [Fe-S] cluster scaffold protein + 2 Hydrogen sulfide + 4 Fe2+ + 2 L-Methionine + 2 5'-Deoxyadenosine + 2 Oxidized [2Fe-2S] ferredoxin (R12423, EC 2.8.1.8). Catalysed by lipoyl synthase: A9601_17181, A9601_12021.
3. From the substrate of step 1: Octanoyl-[acp] => [Glycine cleavage system H]-N6-octanoyl-L-lysine. Octanoyl-[acp] + Glycine cleavage system H <=> [Glycine cleavage system H]-N6-octanoyl-L-lysine + Acyl-carrier protein (R12428, EC 2.3.1.181). Catalysed by lipoyl(octanoyl) transferase: lipB.
4. [Glycine cleavage system H]-N6-octanoyl-L-lysine => Dihydrolipoylprotein. [Glycine cleavage system H]-N6-octanoyl-L-lysine + [Fe-S] cluster scaffold protein carrying a [4Fe-4S]2+ cluster + 2 S-Adenosyl-L-methionine + 2 Reduced [2Fe-2S] ferredoxin + 8 H+ <=> Dihydrolipoylprotein + [Fe-S] cluster scaffold protein + 2 Hydrogen sulfide + 4 Fe2+ + 2 L-Methionine + 2 5'-Deoxyadenosine + 2 Oxidized [2Fe-2S] ferredoxin (R12424, EC 2.8.1.8). Catalysed by lipoyl synthase: A9601_17181, A9601_12021.

Glycine cleavage system (module M00621, complete in this genome):
1. Glycine + Lipoylprotein <=> [Protein]-S8-aminomethyldihydrolipoyllysine + CO2 (R03425, EC 1.4.4.2). Catalysed by glycine cleavage system P protein (glycine dehydrogenase): gcvP (A9601_18771).
2. [Protein]-S8-aminomethyldihydrolipoyllysine + Tetrahydrofolate <=> Dihydrolipoylprotein + 5,10-Methylenetetrahydrofolate + Ammonia (R04125, EC 2.1.2.10). Catalysed by glycine cleavage system T protein (aminomethyltransferase): gcvT (A9601_18971).
3. Dihydrolipoylprotein <=> Lipoylprotein. Dihydrolipoylprotein + NAD+ <=> Lipoylprotein + NADH + H+ (R03815, EC 1.8.1.4). Catalysed by dihydrolipoyl dehydrogenase: lpd.
4. From the substrate of step 2: Glycine + Tetrahydrofolate => Ammonia + 5,10-Methylenetetrahydrofolate. Glycine + Tetrahydrofolate + NAD+ <=> 5,10-Methylenetetrahydrofolate + Ammonia + CO2 + NADH + H+ (R01221, EC 1.4.1.27). Catalysed by glycine cleavage system P protein (glycine dehydrogenase): gcvP; dihydrolipoyl dehydrogenase: lpd; glycine cleavage system T protein (aminomethyltransferase): gcvT; glycine cleavage system H protein: gcvH (A9601_18781).

Further reactions:
* (R)-Lipoate => Lipoyl-AMP. ATP + (R)-Lipoate <=> Diphosphate + Lipoyl-AMP (R07770, EC 6.3.1.20). Catalysed by lipoate---protein ligase: lplA (A9601_05951).
* Octanoic acid => [Lipoyl-carrier protein E2]-N6-octanoyl-L-lysine. ATP + Octanoic acid + Lipoyl-carrier protein E2 <=> [Lipoyl-carrier protein E2]-N6-octanoyl-L-lysine + AMP + Diphosphate (R12429, EC 6.3.1.20). Catalysed by lipoate---protein ligase: lplA.
* (R)-Lipoate => Lipoylprotein. ATP + (R)-Lipoate + Glycine cleavage system H <=> Lipoylprotein + AMP + Diphosphate (R12433, EC 6.3.1.20). Catalysed by lipoate---protein ligase: lplA.
* Dihydrolipoate => Dihydrolipoyl-AMP. ATP + Dihydrolipoate <=> Dihydrolipoyl-AMP + Diphosphate (R12434). Catalysed by lipoate---protein ligase: lplA.
* (R)-Lipoate => Enzyme N6-(lipoyl)lysine. ATP + (R)-Lipoate + Lipoyl-carrier protein E2 <=> Enzyme N6-(lipoyl)lysine + AMP + Diphosphate (R12449, EC 6.3.1.20). Catalysed by lipoate---protein ligase: lplA.

Modules complete in this genome:
* Glycine cleavage system (M00621)
* Pyruvate oxidation, pyruvate => acetyl-CoA (M00307)
* Lipoic acid biosynthesis, plants and bacteria, octanoyl-ACP => dihydrolipoyl-E2/H (M00881)
